Retinol metabolism in Pantoea sp. (strain At-9b)
Subsystem of Path2Models BMID000000141128, a genome-scale metabolic model of Pantoea sp. (strain At-9b). It holds 3 reactions and 7 genes.
The model assigns no subsystems; reactions are grouped by the KEGG pathway of their KEGG reaction, so a group may be only a fragment of its pathway. Arrows are two-way because the pipeline did not curate directions.

1. retinol:NAD+ oxidoreductase (MNXR4592_i), EC 1.1.1.1, 1.1.1.105
   H(+) + NADH(2-) + retinal <-> all-trans-retinol + NAD(+)  (intracellular)
   Genes: Pat9b_0932 or Pat9b_2644
   KEGG R02124

2. retinol: NADP+ oxidoreductase (MNXR4593_i), EC 1.1.1.-, 1.1.1.105, 1.1.1.300
   H(+) + retinal + NADPH <-> all-trans-retinol + NADP(+)  (intracellular)
   Genes: Pat9b_0932 or Pat9b_2644
   KEGG R08379

3. retinyl-palmitate palmitohydrolase (MNXR6164_i), EC 3.1.1.-, 3.1.1.1, 3.1.1.13, 3.1.1.21, 3.1.1.3, 3.1.1.64
   H2O + all-trans-retinyl palmitate <-> H(+) + palmitate + all-trans-retinol  (intracellular)
   Genes: MetaCyc_GI0L_2056_MONOMER or MetaCyc_GI0L_2944_MONOMER or MetaCyc_GI0L_3632_MONOMER or MetaCyc_GI0L_3891_MONOMER or MetaCyc_GI0L_3804_MONOMER
   KEGG R02368

Genes: Pat9b_0932, Pat9b_2644, MetaCyc_GI0L_2056_MONOMER, MetaCyc_GI0L_2944_MONOMER, MetaCyc_GI0L_3632_MONOMER, MetaCyc_GI0L_3891_MONOMER, MetaCyc_GI0L_3804_MONOMER